# Base excision repair - Clostridium felsineum DSM 793
KEGG pathway caun03410
Organism: Clostridium felsineum DSM 793 (Prokaryotes > Bacteria > Clostridia > Clostridium)
The steps and any description are KEGG's general ones. This genome's genes are matched to them by orthology.
Class: Genetic Information Processing > Replication and repair

Genes
* CLAUR_040920: hypothetical protein [K03660; EC 3.2.2.-, 4.2.99.18]
* nth (CLAUR_017340): Endonuclease III [K10773; EC 3.2.2.-, 4.2.99.18]
* CLAUR_019490: Putative 3-methyladenine DNA glycosylase [K03652; EC 3.2.2.21]
* tag (CLAUR_003220): DNA-3-methyladenine glycosylase 1 [K01246; EC 3.2.2.20]
* udg (CLAUR_019760): Type-4 uracil-DNA glycosylase [K21929; EC 3.2.2.27]
* tmung (CLAUR_025240): Type-4 uracil-DNA glycosylase [K21929; EC 3.2.2.27]
* exoA (CLAUR_025210): Exodeoxyribonuclease [K01142; EC 3.1.11.2]
* nfo (CLAUR_004800): endonuclease 4 [K01151; EC 3.1.21.2]
* polA (CLAUR_012000): DNA polymerase I [K02335; EC 2.7.7.7]
* recJ_2 (CLAUR_009920): Single-stranded-DNA-specific exonuclease RecJ [K07462; EC 3.1.-.-]
* ligA (CLAUR_041420): DNA ligase [K01972; EC 6.5.1.2]
